Streptomyces coelicolor A3(2) (jmcamza/biotech-strains-gems): Glyoxylate and dicarboxylate metabolism
Organism: Streptomyces coelicolor
3 reactions and 5 genes.
The model file names no subsystems; reactions are grouped by the subsystem or pathway that their identifiers have in BiGG, VMH, KEGG or MetaCyc, so a group may be only a fragment of its pathway.

- Glycolate + O2 -> Glyoxylate + Hydrogen peroxide in the cytosol. Glycolate oxidase (EC 1.1.3.15), encoded by NP_627151.1.
- Glyoxylate + H2O + Nicotinamide adenine dinucleotide -> 2 H+ + Nicotinamide adenine dinucleotide - reduced + Oxalate in the cytosol. Glyoxylate oxidase, encoded by NP_625464.1 or NP_627626.1 or NP_629066.1.
- Glycine + H2O + O2 -> Glyoxylate + Hydrogen peroxide + Ammonium in the cytosol. Glycine oxidase (EC 1.4.3.19, 1.4.3.3), encoded by NP_630387.1.

Genes: NP_625464.1, NP_627626.1, NP_629066.1, NP_627151.1, NP_630387.1